Glycine and Serine Metabolism in Homo sapiens
Subsystem of HS_578T_Zielinski_2017_core (PhysiCelldFBA/dfba_sbml_models), a genome-scale metabolic model of Homo sapiens. It holds 4 reactions and 5 genes.
The model file names no subsystems; reactions are grouped by the subsystem or pathway that their identifiers have in BiGG, VMH, KEGG or MetaCyc, so a group may be only a fragment of its pathway.

1. phosphoglycerate dehydrogenase, EC 1.1.1.95
   3-Phospho-D-glycerate + NAD+ -> 3-Phosphohydroxypyruvate + H+ + NADH  (cytosol)
   Genes: PHGDH

2. Phosphoserine transaminase, EC 2.6.1.52
   3-Phosphohydroxypyruvate + L-Glutamate -> 2-Oxoglutarate + H+ + O-Phospho-L-serine  (cytosol)
   Genes: PSAT1 or PSAT1

3. PSP L, EC 3.1.3.3
   H+ + H2O + O-Phospho-L-serine -> Phosphate + L-Serine  (cytosol)
   Genes: PSPHP1 or PSPH

4. glycine hydroxymethyltransferase, reversible, EC 2.1.2.1
   L-Serine + 5,6,7,8-Tetrahydrofolate <-> Glycine + H2O + 5,10-Methylenetetrahydrofolate  (cytosol)
   Genes: SHMT1 or SHMT1